Phosphatidylcholine Biosynthesis PC(20:4(5Z,8Z,11Z,14Z)/20:4(8Z,11Z,14Z,17Z)) (SMP0070340, PW071356)

Organism: Mus musculus
Category: Metabolite Pathway / Metabolic
Propagated by homology from PW015597

Steps:
1. Ethanolamine + Adenosine triphosphate => Adenosine diphosphate + Hydrogen Ion + O-Phosphoethanolamine; catalyst: Choline kinase alpha (Chka); EC 2.7.1.82
2. Cytidine triphosphate + O-Phosphoethanolamine => CDP-Ethanolamine + Pyrophosphate; catalyst: Ethanolamine-phosphate cytidylyltransferase (Pcyt2); EC 2.7.7.14
3. CDP-Ethanolamine + DG(20:4(5Z,8Z,11Z,14Z)/20:4(8Z,11Z,14Z,17Z)/0:0) => Cytidine monophosphate + PE(20:4(5Z,8Z,11Z,14Z)/20:4(8Z,11Z,14Z,17Z)); catalyst: Choline/ethanolaminephosphotransferase 1 (Cept1)
4. Transport: PE(20:4(5Z,8Z,11Z,14Z)/20:4(8Z,11Z,14Z,17Z)) [Endoplasmic Reticulum Membrane] => PE(20:4(5Z,8Z,11Z,14Z)/20:4(8Z,11Z,14Z,17Z)) [Mitochondrial membrane]
5. Transport: PE(20:4(5Z,8Z,11Z,14Z)/20:4(8Z,11Z,14Z,17Z)) [Mitochondrial Inner Membrane] => PE(20:4(5Z,8Z,11Z,14Z)/20:4(8Z,11Z,14Z,17Z)) [Mitochondrial membrane]
6. PE(20:4(5Z,8Z,11Z,14Z)/20:4(8Z,11Z,14Z,17Z)) + S-Adenosylmethionine => S-Adenosylhomocysteine + PE-NMe(20:4(5Z,8Z,11Z,14Z)/20:4(8Z,11Z,14Z,17Z)); catalyst: Phosphatidylethanolamine N-methyltransferase (Pemt)
7. PE-NMe(20:4(5Z,8Z,11Z,14Z)/20:4(8Z,11Z,14Z,17Z)) + S-Adenosylmethionine => PE-NMe2(20:4(5Z,8Z,11Z,14Z)/20:4(8Z,11Z,14Z,17Z)) + S-Adenosylhomocysteine; catalyst: Phosphatidylethanolamine N-methyltransferase (Pemt); EC 2.1.1.71
8. PE-NMe2(20:4(5Z,8Z,11Z,14Z)/20:4(8Z,11Z,14Z,17Z)) + S-Adenosylmethionine => S-Adenosylhomocysteine + PC(20:4(5Z,8Z,11Z,14Z)/20:4(8Z,11Z,14Z,17Z)); catalyst: Phosphatidylethanolamine N-methyltransferase (Pemt); EC 2.1.1.71
9. Transport: PC(20:4(5Z,8Z,11Z,14Z)/20:4(8Z,11Z,14Z,17Z)) [Endoplasmic Reticulum Membrane] => PC(20:4(5Z,8Z,11Z,14Z)/20:4(8Z,11Z,14Z,17Z)) [Mitochondrial membrane]
10. Choline + Adenosine triphosphate => Adenosine diphosphate + Phosphorylcholine; catalyst: Choline kinase alpha (Chka)
11. Cytidine triphosphate + Phosphorylcholine => CDP-Choline + Pyrophosphate; catalyst: Choline-phosphate cytidylyltransferase A (Pcyt1a); EC 2.7.7.15
12. DG(20:4(5Z,8Z,11Z,14Z)/20:4(8Z,11Z,14Z,17Z)/0:0) + CDP-Choline => Cytidine monophosphate + Hydrogen Ion + PC(20:4(5Z,8Z,11Z,14Z)/20:4(8Z,11Z,14Z,17Z)); catalyst: Choline/ethanolaminephosphotransferase 1 (Cept1)
13. PS(20:4(5Z,8Z,11Z,14Z)/20:4(8Z,11Z,14Z,17Z)) => Carbon dioxide + PE(20:4(5Z,8Z,11Z,14Z)/20:4(8Z,11Z,14Z,17Z)); catalyst: Phosphatidylserine decarboxylase proenzyme, mitochondrial (Pisd)

Proteins:
Choline-phosphate cytidylyltransferase A (Pcyt1a, P49586); Ethanolamine-phosphate cytidylyltransferase (Pcyt2, Q922E4); Choline kinase alpha (Chka, O54804); Choline/ethanolaminephosphotransferase 1 (Cept1, Q8BGS7); Phosphatidylethanolamine N-methyltransferase (Pemt, Q61907); Phosphatidylserine decarboxylase proenzyme, mitochondrial (Pisd, Q8BSF4)

Metabolites:
Adenosine diphosphate; Adenosine triphosphate; CDP-Choline; CDP-Ethanolamine; Carbon dioxide; Choline; Cytidine monophosphate; Cytidine triphosphate; DG(20:4(5Z,8Z,11Z,14Z)/20:4(8Z,11Z,14Z,17Z)/0:0); Ethanolamine; Hydrogen Ion; O-Phosphoethanolamine; PC(20:4(5Z,8Z,11Z,14Z)/20:4(8Z,11Z,14Z,17Z)); PE(20:4(5Z,8Z,11Z,14Z)/20:4(8Z,11Z,14Z,17Z)); PE-NMe(20:4(5Z,8Z,11Z,14Z)/20:4(8Z,11Z,14Z,17Z)); PE-NMe2(20:4(5Z,8Z,11Z,14Z)/20:4(8Z,11Z,14Z,17Z)); PS(20:4(5Z,8Z,11Z,14Z)/20:4(8Z,11Z,14Z,17Z)); Phosphorylcholine; Pyrophosphate; S-Adenosylhomocysteine; S-Adenosylmethionine

Description:
Phosphatidylcholines (PC) are a class of phospholipids that incorporate a phosphocholine headgroup into a diacylglycerol backbone. They are the most abundant phospholipid in eukaryotic cell membranes and has both structural and signalling roles. In eukaryotes, there exist two phosphatidylcholine biosynthesis pathways: the Kennedy pathway and the methylation pathway. The Kennedy pathway begins with the direct phosphorylation of free choline into phosphocholine followed by conversion into CDP-choline and subsequently phosphatidylcholine. It is the major synthesis route in animals. The methylation pathway involves the 3 successive methylations of phosphatidylethanolamine to form phosphatidylcholine. The first reaction of the Kennedy pathway involves the cytosol-localized enzyme choline/ethanolamine kinase catalyzing the conversion of choline into phosphocholine. Second, choline-phosphate cytidylyltransferase, localized to the endoplasmic reticulum membrane, catalyzes the conversion of phosphocholine to CDP-choline. Last, choline/ethanolaminephosphotransferase catalyzes phosphatidylcholine biosynthesis from CDP-choline. It requires either magnesium or manganese ions as cofactors. A parallel Kennedy pathway forms phosphatidylethanolamine from ethanolamine - the only difference being a different enzyme, ethanolamine-phosphate cytidylyltransferase, catalyzing the second step. Phosphatidylethanolamine is also synthesized from phosphatidylserine in the mitochondrial membrane by phosphatidylserine decarboxylase. Phosphatidylethanolamine funnels into the methylation pathway in which phosphatidylethanolamine N-methyltransferase (PEMT) then catalyzes three sequential N-methylation steps to convert phosphatidylethanolamine to phosphatidylcholine. PEMT uses S-adenosyl-L-methionine as a methyl donor.

References:
PMID 15489334, PMID 21183079, PMID 19468303, PMID 15161093, PMID 12693553